Alanine, aspartate and glutamate metabolism in Treponema pallidum subsp. pallidum SS14
Subsystem of 455434.6 (emmamglass/PATHGENN), a genome-scale metabolic model of Treponema pallidum subsp. pallidum SS14. It holds 9 reactions and 9 genes.
The model file names no subsystems; reactions are grouped by the subsystem or pathway that their identifiers have in BiGG, VMH, KEGG or MetaCyc, so a group may be only a fragment of its pathway.
Gene identifiers with a prefix, such as hgn:E6W36_08880, appear to be sequence matches in KEGG and can belong to other species.

- 2-Oxosuccinamate + H2O ⇌ Oxaloacetate + NH3 in the cytosol. 2-Oxosuccinamate amidohydrolase (EC 3.5.1.-, 3.5.1.3), encoded by hgn:E6W36_08880 or cbe:Cbei_4352.
- L-Aspartate + 2-Oxoglutarate ⇌ L-Glutamate + Oxaloacetate in the cytosol. 2-oxoglutarate-glutamate aminotransferase (EC 2.6.1.1), encoded by tpu:TPADAL_0223.
- L-Glutamine + D-fructose-6-phosphate ⇌ L-Glutamate + D-Glucosamine phosphate in the cytosol. Glucosamine--Fructose-6-Phosphate Aminotransferase (Isomerizing) (EC 2.6.1.16), encoded by tpa:TP_0861.
- NADP + 2 L-Glutamate ⇌ NADPH + 2-Oxoglutarate + L-Glutamine + H+ in the cytosol. GOGAT (EC 1.4.1.13), encoded by alq:C7Y71_011710 or tpa:TP_0735.
- 2-Oxoglutaramate + H2O ⇌ 2-Oxoglutarate + NH3 in the cytosol. 2-Oxoglutaramate amidohydrolase (EC 3.5.1.-, 3.5.1.111, 3.5.1.3), encoded by hgn:E6W36_08880 or cbe:Cbei_4352.
- H2O + NADP + L-Glutamate ⇌ NADPH + NH3 + 2-Oxoglutarate + H+ in the cytosol. Glutamate Dehydrogenase 2 (EC 1.4.1.3, 1.4.1.4), encoded by alq:C7Y71_011710 or tpa:TP_0735.
- H2O + L-Glutamine → NH3 + L-Glutamate in the cytosol. GLUN (EC 3.5.1.2, 3.5.1.38, 6.3.5.4), encoded by ctc:CTC_01706 or haxi:HAALTHF_04080n.
- 2 H2O + NADP + 1-Pyrroline-5-carboxylate ⇌ NADPH + L-Glutamate + H+ in the cytosol. (S)-1-Pyrroline-5-Carboxylate:Nadp+ Oxidoreductase (EC 1.5.1.12), no gene assigned.
- ATP + NH3 + L-Aspartate → L-Asparagine + PPi + AMP + 2 H+ in the cytosol. L-Aspartate:ammonia ligase (AMP-forming) (EC 6.3.1.1, 6.3.5.4), encoded by tpa:TP_0556.